One subsystem of KBase model GCF_000092505.1, a genome-scale metabolic model of Leuconostoc kimchii IMSNU 11154: 3 reactions and 1 gene.
The model file names no subsystems; reactions are grouped by the subsystem or pathway that their identifiers have in BiGG, VMH, KEGG or MetaCyc, so a group may be only a fragment of its pathway.

- H2O + GTP => Formate + H+ + 7,8-Dihydroneopterin 3'-triphosphate in the cytosol. GTP 7,8-8,9-dihydrolase (EC 3.5.4.16), encoded by LKI_RS01440.
- 1-4-Dihydroxy-2-naphthoate + Farnesylfarnesylgeraniol => CO2 + PPi + 2-Demethylmenaquinol 8 in the cytosol. 1,4-dihydroxy-2-naphthoate octaprenyltransferase (EC 2.5.1.74), no gene assigned.
- S-Adenosyl-L-methionine + 2-Demethylmenaquinol 8 => S-Adenosyl-homocysteine + H+ + Menaquinol 8 in the cytosol. S-adenosylmethione:2-demthylmenaquinole methyltransferase (menaquinone 8) (EC 2.1.1.163), no gene assigned.

Subsystem: superpathway of chorismate metabolism